Pyrimidine metabolism in Lactobacillus crispatus
Subsystem of Lactobacillus crispatus strain UMNLC24 (Tjmoutinho/Lactobacillus), a genome-scale metabolic model of Lactobacillus crispatus. It holds 36 reactions and 33 genes.
The model file names no subsystems; reactions are grouped by the subsystem or pathway that their identifiers have in BiGG, VMH, KEGG or MetaCyc, so a group may be only a fragment of its pathway.

reaction | equation | compartment | EC | gene rule | PMID
ATP:CMP phosphotransferase | ATP + CMP + H+ ⇌ ADP + CDP | cytosol | 2.7.4.14, 2.7.4.25 | 47770__SBML_DOTWSBML_DOT__peg_._1711 | -
2'-Deoxycytidine diphosphate:oxidized-thioredoxin 2'-oxidoreductase | CDP + trdrd → H2O + dCDP + trdox | cytosol | 1.17.4.1 | 47770__SBML_DOTWSBML_DOT__peg_._1795 and 47770__SBML_DOTWSBML_DOT__peg_._1796 | -
ATP:dCMP phosphotransferase | ATP + H+ + dCMP ⇌ ADP + dCDP | cytosol | 2.7.4.14, 2.7.4.25 | 47770__SBML_DOTWSBML_DOT__peg_._1711 | -
NADPH:oxidized-thioredoxin oxidoreductase | NADPH + H+ + trdox ⇌ NADP + trdrd | cytosol | 1.6.4.5, 1.8.1.9 | 47770__SBML_DOTWSBML_DOT__peg_._693 or 47770__SBML_DOTWSBML_DOT__peg_._883 | -
2'-Deoxyuridine 5'-triphosphate:oxydized-thioredoxin 2'-oxidoreductase | CTP + trdrd → H2O + dCTP + trdox | cytosol | 1.17.4.2 | 47770__SBML_DOTWSBML_DOT__peg_._60 | -
2'-Deoxyuridine 5'-triphosphate:oxydized-thioredoxin 2'-oxidoreductase | UTP + trdrd → H2O + dUTP + trdox | cytosol | 1.17.4.2 | 47770__SBML_DOTWSBML_DOT__peg_._60 | -
dUTP nucleotidohydrolase | H2O + dUTP → PPi + 2 H+ + dUMP | cytosol | 3.6.1.19, 3.6.1.23 | 47770__SBML_DOTWSBML_DOT__peg_._605 | -
ATP:deoxyuridine 5'-phosphotransferase | ATP + Deoxyuridine ⇌ ADP + H+ + dUMP | cytosol | 2.7.1.21 | 47770__SBML_DOTWSBML_DOT__peg_._808 | -
ATP:dUMP phosphotransferase | ATP + H+ + dUMP ⇌ ADP + dUDP | cytosol | 2.7.4.4, 2.7.4.9 | 47770__SBML_DOTWSBML_DOT__peg_._538 | -
5,10-Methylenetetrahydrofolate:dUMP C-methyltransferase | 5-10-Methylenetetrahydrofolate + dUMP → dTMP + Dihydrofolate | cytosol | 2.1.1.45 | 47770__SBML_DOTWSBML_DOT__peg_._1281 | -
ATP:thymidine 5'-phosphotransferase | ATP + Thymidine ⇌ ADP + H+ + dTMP | cytosol | 2.7.1.21 | 47770__SBML_DOTWSBML_DOT__peg_._808 | -
ATP:dTMP phosphotransferase | ATP + H+ + dTMP ⇌ ADP + dTDP | cytosol | 2.7.4.12, 2.7.4.13, 2.7.4.9 | 47770__SBML_DOTWSBML_DOT__peg_._640 | -
2'-Deoxyuridine 5'-diphosphate:oxidized-thioredoxin 2'-oxidoreductase | UDP + trdrd → H2O + dUDP + trdox | cytosol | 1.17.4.1 | 47770__SBML_DOTWSBML_DOT__peg_._1795 and 47770__SBML_DOTWSBML_DOT__peg_._1796 | -
dCMP aminohydrolase | H2O + H+ + dCMP → NH3 + dUMP | cytosol | 3.5.4.12 | 47770__SBML_DOTWSBML_DOT__peg_._1429 | -
Orotidine-5'-phosphate:diphosphate phospho-alpha-D-ribosyl-transferase | PRPP + Orotate → PPi + H+ + Orotidylic acid | cytosol | 2.4.2.10 | 47770__SBML_DOTWSBML_DOT__peg_._580 | -
orotidine-5'-phosphate carboxy-lyase (UMP-forming) | H+ + Orotidylic acid → CO2 + UMP | cytosol | 4.1.1.23 | 47770__SBML_DOTWSBML_DOT__peg_._579 | -
GTP:uridine 5'-phosphotransferase | GTP + Uridine ⇌ GDP + H+ + UMP | cytosol | 2.7.1.48 | 47770__SBML_DOTWSBML_DOT__peg_._1997 | -
ATP:UMP phosphotransferase | ATP + H+ + UMP ⇌ ADP + UDP | cytosol | 2.7.4.14, 2.7.4.22, 2.7.4.4 | 47770__SBML_DOTWSBML_DOT__peg_._1140 or 47770__SBML_DOTWSBML_DOT__peg_._538 | -
ATP:uridine 5'-phosphotransferase | ATP + Uridine ⇌ ADP + H+ + UMP | cytosol | 2.7.1.48 | 47770__SBML_DOTWSBML_DOT__peg_._1997 | -
ITP:uridine 5'-phosphotransferase | ITP + Uridine ⇌ H+ + IDP + UMP | cytosol | 2.7.1.48 | 47770__SBML_DOTWSBML_DOT__peg_._1997 | -
ITP:cytidine 5'-phosphotransferase | ITP + Cytidine ⇌ CMP + H+ + IDP | cytosol | 2.7.1.48 | 47770__SBML_DOTWSBML_DOT__peg_._1711 | -
(S)-Dihydroorotate amidohydrolase | H2O + S-Dihydroorotate ⇌ H+ + N-Carbamoyl-L-aspartate | cytosol | 3.5.2.3 | 47770__SBML_DOTWSBML_DOT__peg_._575 | -
GTP:cytidine 5'-phosphotransferase | GTP + Cytidine ⇌ GDP + CMP + H+ | cytosol | 2.7.1.-, 2.7.1.48 | 47770__SBML_DOTWSBML_DOT__peg_._1997 | -
2',3'-Cyclic CMP 3'-nucleotidohydrolase | H2O + 2',3'-Cyclic CMP → H+ + 3'-CMP | cytosol | 3.1.4.16 | 47770__SBML_DOTWSBML_DOT__peg_._1724 | -
2',3'-Cyclic UMP 3'-nucleotidohydrolase | H2O + 2',3'-Cyclic UMP → H+ + 3'-UMP | cytosol | 3.1.4.16 | 47770__SBML_DOTWSBML_DOT__peg_._1724 | -
UTP:L-glutamine amido-ligase (ADP-forming) | H2O + ATP + L-Glutamine + UTP → ADP + Phosphate + L-Glutamate + CTP + 2 H+ | cytosol | 6.3.4.2 | 47770__SBML_DOTWSBML_DOT__peg_._1407 | -
UTP:ammonia ligase(ADP-forming) | ATP + NH3 + UTP ⇌ ADP + Phosphate + CTP + 2 H+ | cytosol | 6.3.4.2 | 47770__SBML_DOTWSBML_DOT__peg_._1407 | -
hydrogen-carbonate:L-glutamine amido-ligase (ADP-forming, carbamate-phosphorylating) | H2O + 2 ATP + L-Glutamine + H2CO3 → 2 ADP + Phosphate + L-Glutamate + 2 H+ + Carbamoylphosphate | cytosol | 6.3.5.5 | (47770__SBML_DOTWSBML_DOT__peg_._176 or 47770__SBML_DOTWSBML_DOT__peg_._574) and (47770__SBML_DOTWSBML_DOT__peg_._177 or 47770__SBML_DOTWSBML_DOT__peg_._573) | -
Carbamoyl-phosphate:L-aspartate carbamoyltransferase | L-Aspartate + Carbamoylphosphate → Phosphate + H+ + N-Carbamoyl-L-aspartate | cytosol | 2.1.3.2 | 47770__SBML_DOTWSBML_DOT__peg_._576 | -
ATP:cytidine 5'-phosphotransferase | ATP + Cytidine ⇌ ADP + CMP + H+ | cytosol | 2.7.1.-, 2.7.1.213, 2.7.1.48 | 47770__SBML_DOTWSBML_DOT__peg_._1997 | -
UTP:cytidine 5'-phosphotransferase | UTP + Cytidine ⇌ UDP + CMP + H+ | cytosol | 2.7.1.48 | 47770__SBML_DOTWSBML_DOT__peg_._1997 | -
Deoxycytidine aminohydrolase | H2O + H+ + Deoxycytidine → NH3 + Deoxyuridine | cytosol | 3.5.4.14, 3.5.4.5 | 47770__SBML_DOTWSBML_DOT__peg_._545 | -
Cytidine aminohydrolase | H2O + H+ + Cytidine → NH3 + Uridine | cytosol | 3.5.4.5 | 47770__SBML_DOTWSBML_DOT__peg_._545 | -
Uridine:phosphate alpha-D-ribosyltransferase | Phosphate + Uridine ⇌ Uracil + Ribose 1-phosphate | cytosol | 2.4.2.2, 2.4.2.3 | 47770__SBML_DOTWSBML_DOT__peg_._2055 or 47770__SBML_DOTWSBML_DOT__peg_._2056 | -
uracil hydro-lyase (adding D-ribose 5-phosphate;pseudouridine-5'-phosphate-forming) | Uracil + ribose-5-phosphate → H2O + Pseudouridine 5'-phosphate | cytosol | 3.2.-.-, 4.2.1.70 | 47770__SBML_DOTWSBML_DOT__peg_._1053 and 47770__SBML_DOTWSBML_DOT__peg_._1714 and 47770__SBML_DOTWSBML_DOT__peg_._175 | -
UMP:diphosphate phospho-alpha-D-ribosyltransferase | Uracil + PRPP → PPi + H+ + UMP | cytosol | 2.4.2.9 | (47770__SBML_DOTWSBML_DOT__peg_._1973 or 47770__SBML_DOTWSBML_DOT__peg_._577) and 47770__SBML_DOTWSBML_DOT__peg_._804 | -